Heme synthesis in Yersinia enterocolitica subsp enterocolitica 8081
Subsystem of AGORA2 Yersinia enterocolitica subsp enterocolitica 8081, a genome-scale metabolic model of Yersinia enterocolitica subsp enterocolitica 8081, version 2.01. It holds 9 reactions and 8 genes.

- Fe2+ + Protoporphyrin → 2 H+ + Protoheme in the cytosol. Ferrochelatase, Cytosol, encoded by g.26596.CDS.3865.
- Farnesyl diphosphate + H2O + Protoheme → Heme O + Diphosphate in the cytosol. Heme O synthase (EC 2.5.1.-), encoded by g.26596.CDS.3439.
- L-Glutamate 1-semialdehyde ⇌ 5-Amino-4-oxopentanoate in the cytosol. glutamate-1-semialdehyde aminotransferase (EC 5.4.3.8), encoded by g.26596.CDS.251.
- 2 5-Amino-4-oxopentanoate → 2 H2O + H+ + Porphobilinogen in the cytosol. Porphobilinogen Synthase (EC 4.2.1.24), encoded by g.26596.CDS.461.
- H2O + 4 Porphobilinogen → Hydroxymethylbilane + 4 Ammonium in the cytosol. Hydroxymethylbilane Synthase (EC 2.5.1.61, 4.3.1.8), encoded by g.26596.CDS.688.
- Hydroxymethylbilane → H2O + Uroporphyrinogen III in the cytosol. Uroporphyrinogen-Iii Synthase (EC 4.2.1.75), encoded by g.26596.CDS.189.
- 4 H+ + Uroporphyrinogen III → 4 CO2 + Coproporphyrinogen III in the cytosol. Uroporphyrinogen Decarboxylase (Uroporphyrinogen Iii) (EC 4.1.1.37), encoded by g.26596.CDS.611.
- Coproporphyrinogen III + 2 H+ + O2 → 2 CO2 + 2 H2O + Protoporphyrinogen IX in the cytosol. Coproporphyrinogen Oxidase (O2 Required) (EC 1.3.3.3), encoded by g.26596.CDS.1182.
- UroporphyrinogenI + 4 H+ → 4 CO2 + Coproporphyrinogen I in the cytosol. uroporphyrinogen decarboxylase (uroporphyrinogen I) (EC 4.1.1.37), encoded by g.26596.CDS.611.

Genes: g.26596.CDS.1182, g.26596.CDS.3865, g.26596.CDS.251, g.26596.CDS.3439, g.26596.CDS.688, g.26596.CDS.461, g.26596.CDS.189, g.26596.CDS.611